E. coli iJR904 (bioasp/meneco-pp), a genome-scale metabolic model of an organism or community that the file does not name: subsystems with one or two reactions
The model file names no subsystems; reactions are grouped by the subsystem or pathway that their identifiers have in BiGG, VMH, KEGG or MetaCyc, so a group may be only a fragment of its pathway.

1. Aconitate isomerase (spontaneous), EC 5.3.3.7
   acon-T ⇌ acon-C  (cytosol)
2. Trans-aconitate methyltransferase, EC 2.1.1.144
   acon-T + S-Adenosyl-L-methionine → E-3-carboxy-2-pentenedioate 6-methyl ester + S-Adenosyl-L-homocysteine  (cytosol)
Subsystem: Alternate Carbon

1. ATP maintenance requirement, EC 3.6.1.15, 3.6.1.3, 3.6.1.5
   ATP C10H12N5O13P3 + H2O → ADP C10H12N5O10P2 + H+ + Phosphate  (cytosol)
2. Nucleoside-triphosphatase (ATP), EC 3.6.1.15, 3.6.1.3, 3.6.1.5
   ATP C10H12N5O13P3 + H2O → ADP C10H12N5O10P2 + H+ + Phosphate  (cytosol)
Subsystem: Biomass and maintenance functions

1. Betaine-aldehyde dehydrogenase, EC 1.2.1.8
   Betaine aldehyde + H2O + NADP+ → 2 H+ + NADPH + Glycine betaine  (cytosol)
Subsystem: Alternate Carbon and Nitrogen source, Amines and Polyamines Metabolism

1. Catalase, EC 1.11.1.21, 1.11.1.6
   2 Hydrogen peroxide → 2 H2O + O2  (cytosol)
2. Superoxide dismutase, EC 1.15.1.1
   2 H+ + 2 Superoxide anion → Hydrogen peroxide + O2  (cytosol)
Subsystem: ROS Detoxification

1. Choline dehydrogenase, EC 1.1.1, 1.1.1.1
   Choline C5H14NO + NAD+ → Betaine aldehyde + H+ + NADH  (cytosol)
Subsystem: Other Amino Acid Metabolism

1. Flavodoxin reductase (NADPH)
   2 Flavodoxin semi oxidized + NADPH → NADP+ + H+ + 2 Flavodoxin reduced  (cytosol)
Subsystem: Iron uptake and metabolism

1. Glutathione peridoxase, EC 1.11.1.9
   2 Reduced glutathione + Hydrogen peroxide → 2 H2O + Oxidized glutathione  (cytosol)
Subsystem: Glutathione metabolism

1. HCO3 equilibration reaction, EC 4.2.1.1
   CO2 + H2O ⇌ H+ + Bicarbonate  (cytosol)
Subsystem: Butanoate metabolism

1. PPK2r
   ATP C10H12N5O13P3 + Diphosphate ⇌ ADP C10H12N5O10P2 + Inorganic triphosphate  (cytosol)
2. PPKr
   ATP C10H12N5O13P3 + Phosphate ⇌ ADP C10H12N5O10P2 + Diphosphate  (cytosol)
Subsystem: Respiration

1. Selenophosphate synthase, EC 2.7.9.3
   ATP C10H12N5O13P3 + H2O + Selenide → Selenophosphate + Phosphate + AMP C10H12N5O7P  (cytosol)
Subsystem: Selenoamino acid metabolism

1. SULRi
   5 H+ + 3 NADPH + Sulfite → Hydrogen sulfide + 3 NADP+ + 3 H2O  (cytosol)
Subsystem: Sulfur metabolism

1. Hydrogen peroxide reductase (thioredoxin), EC 1.11.1.15, 1.11.1.16
   Hydrogen peroxide + Reduced thioredoxin → 2 H2O + Oxidized thioredoxin  (cytosol)
Subsystem: Cofactor and Prosthetic Group Metabolism

1. THRAi
   thr-L → Acetaldehyde + Glycine  (cytosol)
Subsystem: Glycine, serine, alanine, and threonine metabolism

1. Uricase, EC 1.7.3.3
   2 H2O + O2 + Urate C5H4N4O3 → CO2 + Hydrogen peroxide + Allantoin  (cytosol)
Subsystem: Nucleotides and nucleic acids